Pseudomonas_SEED_model (gregmedlock/psy_recon): Valine, leucine and isoleucine biosynthesis
Organism: an organism or community that the file does not name
8 reactions.
The model file names no subsystems; reactions are grouped by the subsystem or pathway that their identifiers have in BiGG, VMH, KEGG or MetaCyc, so a group may be only a fragment of its pathway.

reaction | equation | compartment | EC | gene rule | PMID
rxn00904_c0: L-Valine:pyruvate aminotransferase | Pyruvate + L-Valine ⇌ L-Alanine + 3-Methyl-2-oxobutanoate | cytosol_0 | 2.6.1.66 | - | -
rxn00902_c0: acetyl CoA 3 methyl 2 oxobutanoate C acetyltransferase thioester hydrolysing carboxymethyl forming | H2O + Acetyl-CoA + 3-Methyl-2-oxobutanoate → CoA + H+ + 2-Isopropylmalate | cytosol_0 | 2.3.3.13, 4.1.3.12 | - | -
rxn02789_c0: 2-Isopropylmalate hydro-lyase | 2-Isopropylmalate ⇌ H2O + 2-Isopropylmaleate | cytosol_0 | 4.2.1.33 | - | -
rxn02811_c0: 3-Isopropylmalate hydro-lyase | 3-Isopropylmalate ⇌ H2O + 2-Isopropylmaleate | cytosol_0 | 4.2.1.33 | - | -
rxn03062_c0: 3-Isopropylmalate:NAD+ oxidoreductase | NAD + 3-Isopropylmalate ⇌ NADH + H+ + 2-isopropyl-3-oxosuccinate | cytosol_0 | 1.1.1.85 | - | -
rxn01208_c0: 2-Oxo-4-methyl-3-carboxypentanoate decarboxylation | H+ + 2-isopropyl-3-oxosuccinate → CO2 + 4MOP | cytosol_0 | - | - | -
rxn03437_c0: 2 3 Dihydroxy 3 methylpentanoate hydro lyase | 2,3-Dihydroxy-3-methylvalerate → H2O + 3MOP | cytosol_0 | 4.2.1.9 | - | -
rxn00735_c0: 2R 3S 3 methylmalate NAD plus oxidoreductase | NADH + CO2 + 2-Oxobutyrate ⇌ NAD + D-erythro-3-Methylmalate | cytosol_0 | 1.1.1.85 | - | -